pyridine nucleotide cycling (plants) in an organism or community that the file does not name
Subsystem of filtered-Reactions.tbl (DriesClose/Validation-PaRMMoSaHN), a genome-scale metabolic model of an organism or community that the file does not name. It holds 22 reactions and 5 genes.

- ATP + Nicotinamide ribonucleotide <-> PPi + NAD in the cytosol. ATP:nicotinamide-nucleotide adenylyltransferase (EC 2.7.7.18), encoded by EGBHEG_25400.
- H2O + AMP -> Phosphate + Adenosine in the cytosol. Adenosine 5'-monophosphate phosphohydrolase (EC 3.1.3.5), encoded by EGBHEG_18525.
- H2O + CMP -> Phosphate + Cytidine in the cytosol. Cytidine-5'-monophosphate phosphohydrolase (EC 3.1.3.5), encoded by EGBHEG_18525.
- H2O + UMP -> Phosphate + Uridine in the cytosol. Uridine 5'-monophosphate phosphohydrolase (EC 3.1.3.5), encoded by EGBHEG_18525.
- H2O + IMP -> Phosphate + Inosine in the cytosol. Inosine 5'-monophosphate phosphohydrolase (EC 3.1.3.5), encoded by EGBHEG_18525.
- H2O + GMP -> Phosphate + Guanosine in the cytosol. Guanosine 5'-monophosphate phosphohydrolase (EC 3.1.3.5), encoded by EGBHEG_18525.
- H2O + Nicotinamide -> NH3 + Niacin in the cytosol. Nicotinamide amidohydrolase (EC 3.5.1.19), encoded by EGBHEG_01880.
- PRPP + Niacin -> PPi + Nicotinate ribonucleotide in the cytosol. Nicotinate D-ribonucleotide:diphosphate phosphoribosyltransferase (EC 6.3.4.21, 2.4.2.11), encoded by EGBHEG_20395.
- ATP + Nicotinate ribonucleotide <-> PPi + Deamido-NAD in the cytosol. ATP:nicotinamide-nucleotide adenylyltransferase (EC 2.7.7.18), encoded by EGBHEG_25400.
- NH3 + ATP + Deamido-NAD -> PPi + 2 H+ + NAD + AMP in the cytosol. deamido-NAD+:ammonia ligase (AMP-forming) (EC 6.3.5.1), encoded by EGBHEG_18740.
- H2O + ATP + L-Glutamine + Deamido-NAD -> PPi + 2 H+ + NAD + L-Glutamate + AMP in the cytosol. Deamido-NAD+:L-glutamine amido-ligase (AMP-forming) (EC 6.3.5.1), encoded by EGBHEG_18740.
- H2O + Nicotinate ribonucleotide -> Phosphate + Nicotinate D-ribonucleoside in the cytosol. Nicotinate D-ribonucleotide phosphohydrolase (EC 3.1.3.5), encoded by EGBHEG_18525.
- H2O + ATP + PRPP + Niacin -> PPi + Phosphate + H+ + ADP + Nicotinate ribonucleotide in the cytosol. nicotinic acid mononucleotide pyrophosphorylase (EC 6.3.4.21, 2.4.2.11), encoded by EGBHEG_20395.
- H2O + dTMP -> Phosphate + Thymidine in the cytosol. Thymidylate 5'-phosphohydrolase (EC 3.1.3.5), encoded by EGBHEG_18525.
- H2O + dCMP -> Phosphate + Deoxycytidine in the cytosol. 2'-Deoxycytidine 5'-monophosphate phosphohydrolase (EC 3.1.3.5), encoded by EGBHEG_18525.
- H2O + dGMP -> Phosphate + Deoxyguanosine in the cytosol. 2'-Deoxyguanosine 5'-monophosphate phosphohydrolase (EC 3.1.3.5), encoded by EGBHEG_18525.
- H2O + dAMP -> Phosphate + Deoxyadenosine in the cytosol. 2'-Deoxyadenosine 5'-monophosphate phosphohydrolase (EC 3.1.3.5), encoded by EGBHEG_18525.
- H2O + dUMP -> Phosphate + Deoxyuridine in the cytosol. 2'-Deoxyuridine 5'-monophosphate phosphohydrolase (EC 3.1.3.5), encoded by EGBHEG_18525.
- H2O + Nicotinamide ribonucleotide -> Phosphate + N-Ribosylnicotinamide in the cytosol. Nicotinamide ribonucleotide phosphohydrolase (EC 3.1.3.5), encoded by EGBHEG_18525.
- H2O + XMP -> Phosphate + Xanthosine in the cytosol. Xanthosine 5'-phosphate phosphohydrolase (EC 3.1.3.5), encoded by EGBHEG_18525.
- H2O + 5'-Ribonucleotide -> Phosphate + H+ + Ribonucleoside in the cytosol. 5'-ribonucleotide phosphohydrolase (EC 3.1.3.5), encoded by EGBHEG_18525.
- H2O + dIMP -> Phosphate + Deoxyinosine in the cytosol. 5'-nucleotidase (dIMP) (EC 3.1.3.5), encoded by EGBHEG_18525.